Phenylalanine, tyrosine and tryptophan biosynthesis in an organism or community that the file does not name
Subsystem of PS_utrecht_gapfilled_RCH2-xylose (NJPBioInfoProjects/bf768_final_project_psimiae_database), a genome-scale metabolic model of an organism or community that the file does not name. It holds 8 reactions.
The model file names no subsystems; reactions are grouped by the subsystem or pathway that their identifiers have in BiGG, VMH, KEGG or MetaCyc, so a group may be only a fragment of its pathway.

1. chorismate pyruvate-lyase (amino-accepting; anthranilate-forming), EC 4.1.3.27
   Chorismate + NH3 => H2O + Pyruvate + Anthranilate + H+  (cytosol)

2. N-(5-Phospho-D-ribosyl)anthranilate:pyrophosphate phosphoribosyl-transferase, EC 2.4.2.18
   Anthranilate + PRPP => PPi + N-5-phosphoribosyl-anthranilate + H+  (cytosol)

3. N-(5-Phospho-beta-D-ribosyl)anthranilate ketol-isomerase, EC 5.3.1.24
   N-5-phosphoribosyl-anthranilate => 1-(2-carboxyphenylamino)-1-deoxyribulose 5-phosphate  (cytosol)

4. 1-(2-Carboxyphenylamino)-1-deoxy-D-ribulose-5-phosphate carboxy-lyase(cyclizing), EC 4.1.1.48
   H+ + 1-(2-carboxyphenylamino)-1-deoxyribulose 5-phosphate => CO2 + H2O + Indoleglycerol phosphate  (cytosol)

5. (1S,2R)-1-C-(indol-3-yl)glycerol 3-phosphate D-glyceraldehyde-3-phosphate-lyase, EC 4.2.1.20, 4.1.2.8
   Indoleglycerol phosphate => indol + Glyceraldehyde3-phosphate  (cytosol)

6. Chorismate pyruvatemutase, EC 5.4.99.5
   Chorismate => Prephenate  (cytosol)

7. prephenate hydro-lyase (decarboxylating; phenylpyruvate-forming), EC 4.2.1.51, 4.2.1.91
   H+ + Prephenate => Phenylpyruvate + CO2 + H2O  (cytosol)

8. Prephenate:NADP+ oxidoreductase(decarboxylating), EC 1.3.1.13
   NADP + Prephenate => NADPH + p-hydroxyphenylpyruvate + CO2  (cytosol)